One subsystem of Path2Models BMID000000141218, a genome-scale metabolic model of Burkholderia cenocepacia (strain AU 1054): 3 reactions and 6 genes.
The model assigns no subsystems; reactions are grouped by the KEGG pathway of their KEGG reaction, so a group may be only a fragment of its pathway. Arrows are two-way because the pipeline did not curate directions.

reaction | equation | compartment | EC | gene rule | PMID
retinol:NAD+ oxidoreductase | H(+) + NADH(2-) + retinal ⇌ all-trans-retinol + NAD(+) | intracellular | 1.1.1.1, 1.1.1.105 | Bcen_1994 or Bcen_3928 or Bcen_4360 or Bcen_4742 | -
retinol: NADP+ oxidoreductase | H(+) + retinal + NADPH ⇌ all-trans-retinol + NADP(+) | intracellular | 1.1.1.-, 1.1.1.105, 1.1.1.300 | Bcen_1994 or Bcen_3928 or Bcen_4360 or Bcen_4742 | -
retinyl-palmitate palmitohydrolase | H2O + all-trans-retinyl palmitate ⇌ H(+) + palmitate + all-trans-retinol | intracellular | 3.1.1.-, 3.1.1.1, 3.1.1.13, 3.1.1.21, 3.1.1.3, 3.1.1.64 | MetaCyc_GHKX_4374_MONOMER or MetaCyc_GHKX_2037_MONOMER | -

Genes: Bcen_1994, Bcen_3928, Bcen_4360, Bcen_4742, MetaCyc_GHKX_4374_MONOMER, MetaCyc_GHKX_2037_MONOMER

Subsystem: Retinol metabolism